One subsystem of Path2Models BMID000000142726, a genome-scale metabolic model of Streptococcus pyogenes M1 476: 19 reactions and 8 genes.
The model assigns no subsystems; reactions are grouped by the KEGG pathway of their KEGG reaction, so a group may be only a fragment of its pathway. Arrows are two-way because the pipeline did not curate directions.

1. dihydrofolate:NAD+ oxidoreductase, EC 1.5.1.3
   H(+) + NADH(2-) + folate <=> dihydrofolate(2-) + NAD(+)  (intracellular)
   Genes: M1GAS476_0749
   KEGG R02235

2. 5,6,7,8-tetrahydrofolate:NAD+ oxidoreductase, EC 1.5.1.3
   H(+) + NADH(2-) + dihydrofolate(2-) <=> (6S)-5,6,7,8-tetrahydrofolate + NAD(+)  (intracellular)
   Genes: M1GAS476_0749
   KEGG R00936

3. 5,6,7,8-tetrahydrofolate:NAD+ oxidoreductase, EC 1.5.1.3
   2 H(+) + 2 NADH(2-) + folate <=> (6S)-5,6,7,8-tetrahydrofolate + 2 NAD(+)  (intracellular)
   Genes: M1GAS476_0749
   KEGG R00937

4. 5,6,7,8-tetrahydrofolate:NADP+ oxidoreductase, EC 1.5.1.3
   H(+) + dihydrofolate(2-) + NADPH <=> NADP(+) + (6S)-5,6,7,8-tetrahydrofolate  (intracellular)
   Genes: M1GAS476_0749
   KEGG R00939

5. dihydrofolate:NADP+ oxidoreductase, EC 1.5.1.3
   H(+) + NADPH + folate <=> dihydrofolate(2-) + NADP(+)  (intracellular)
   Genes: M1GAS476_0749
   KEGG R02236

6. 7,8-dihydropteroate:L-glutamate ligase (ADP-forming), EC 6.3.2.12, 6.3.2.17
   H(+) + dihydrofolate(2-) + ADP + phosphate <=> ATP + L-glutamate + 7,8-dihydropteroate  (intracellular)
   Genes: M1GAS476_0685 or M1GAS476_0875
   KEGG R02237

7. 2-amino-4-hydroxy-6-hydroxymethyl-7,8-dihydropteridine-diphosphate:4-aminobenzoate 2-amino-4-hydroxydihydropteridine-6-methenyltransferase, EC 2.5.1.15
   2-Amino-4-hydroxy-6-hydroxymethyl-7,8-dihydropteridine diphosphate + 4-aminobenzoate <=> diphosphate(3-) + 7,8-dihydropteroate  (intracellular)
   Genes: M1GAS476_0878
   KEGG R03067

8. 2-amino-4-hydroxy-6-hydroxymethyl-7,8-dihydropteridine:4-aminobenzoate 2-amino-4-hydroxydihydropteridine-6-methenyltransferase, EC 2.5.1.15
   H2O + 7,8-dihydropteroate <=> 4-aminobenzoate + 2-amino-6-(hydroxymethyl)-7,8-dihydropteridin-4-ol  (intracellular)
   Genes: M1GAS476_0878
   KEGG R03066

9. ATP:2-amino-4-hydroxy-6-hydroxymethyl-7,8-dihydropteridine 6'-pyrophosphotransferase, EC 2.7.6.3
   H(+) + 2-Amino-4-hydroxy-6-hydroxymethyl-7,8-dihydropteridine diphosphate + AMP <=> ATP + 2-amino-6-(hydroxymethyl)-7,8-dihydropteridin-4-ol  (intracellular)
   Genes: M1GAS476_0880
   KEGG R03503

10. 2-amino-4-hydroxy-6-(D-erythro-1,2,3-trihydroxypropyl)-7,8-dihydropteridine glycolaldehyde-lyase, EC 4.1.2.25
   7,8-dihydroneopterin <=> glycolaldehyde + 2-amino-6-(hydroxymethyl)-7,8-dihydropteridin-4-ol  (intracellular)
   Genes: M1GAS476_0879
   KEGG R03504

11. 4-amino-4-deoxychorismate pyruvate-lyase, EC 4.1.3.38
   H(+) + pyruvate + 4-aminobenzoate <=> 4-amino-4-deoxychorismate(1-)  (intracellular)
   Genes: M1GAS476_0241
   KEGG R05553

12. chorismate:L-glutamine aminotransferase, EC 2.6.1.85
   chorismate(2-) + L-glutamine zwitterion <=> 4-amino-4-deoxychorismate(1-) + L-glutamate  (intracellular)
   Genes: M1GAS476_0241
   KEGG R01716

13. Tetrahydrofolyl-[Glu](n):L-glutamate gamma-ligase (ADP-forming), EC 6.3.2.17
   Tetrahydrofolyl-[Glu](n) + ATP + L-glutamate <=> Tetrahydrofolyl-[Glu](n) + ADP + phosphate  (intracellular)
   Genes: M1GAS476_0685 or M1GAS476_0875
   KEGG R04241

14. Tetrahydrofolate:L-glutamate gamma-ligase (ADP-forming), EC 6.3.2.17
   ATP + (6S)-5,6,7,8-tetrahydrofolate + L-glutamate <=> a tetrahydrofolate-glutamate + ADP + phosphate  (intracellular)
   Genes: M1GAS476_0685 or M1GAS476_0875
   KEGG R00942

15. 5,6,7,8-tetrahydrofolate:NADP+ oxidoreductase, EC 1.5.1.3
   2 H(+) + 2 NADPH + folate <=> 2 NADP(+) + (6S)-5,6,7,8-tetrahydrofolate  (intracellular)
   Genes: M1GAS476_0749
   KEGG R00940

16. 2-Amino-4-hydroxy-6-(erythro-1,2,3-trihydroxypropyl) dihydropteridine triphosphate hydrolase, EC 3.5.4.16
   H(+) + H2O + 7,8-dihydroneopterin 3'-triphosphate(4-) <=> 2,5-Diamino-6-(5'-triphosphoryl-3',4'-trihydroxy-2'-oxopentyl)- amino-4-oxopyrimidine  (intracellular)
   Genes: M1GAS476_0877
   KEGG R04639

17. 2,5-Diaminopyrimidine nucleoside triphosphate mutase, EC 3.5.4.16
   H(+) + triaminopyrimidine triphosphate <=> 2,5-Diamino-6-(5'-triphosphoryl-3',4'-trihydroxy-2'-oxopentyl)- amino-4-oxopyrimidine  (intracellular)
   Genes: M1GAS476_0877
   KEGG R05048

18. GTP 8,9-hydrolase, EC 3.5.4.16
   H(+) + H2O + GTP <=> Formamidopyrimidine nucleoside triphosphate  (intracellular)
   Genes: M1GAS476_0877
   KEGG R00428

19. formamidopyrimidine nucleoside triphosphate amidohydrolase, EC 3.5.4.16
   H2O + Formamidopyrimidine nucleoside triphosphate <=> 2 H(+) + formate + triaminopyrimidine triphosphate  (intracellular)
   Genes: M1GAS476_0877
   KEGG R05046

Genes: M1GAS476_0749, M1GAS476_0241, M1GAS476_0685, M1GAS476_0875, M1GAS476_0878, M1GAS476_0880, M1GAS476_0879, M1GAS476_0877

Subsystem: Folate biosynthesis